Sphingomonas_phyllosphaerae_5_2_SEED_model (roschlec/phdproject): alpha-Linolenic acid metabolism
Organism: Sphingomonas phyllosphaerae
3 reactions and 3 genes.
The model file names no subsystems; reactions are grouped by the subsystem or pathway that their identifiers have in BiGG, VMH, KEGG or MetaCyc, so a group may be only a fragment of its pathway.

- NAD + 3-Hydroxy-OPC8-CoA ⇌ NADH + H+ + 3-Oxo-OPC8-CoA in the cytosol_0. rxn07680 (EC 1.1.1.211, 1.1.1.35), encoded by fig|6666666.260994.peg.2335 or fig|6666666.260994.peg.1275 or fig|6666666.260994.peg.1467.
- NAD + 3-Hydroxy-OPC4-CoA ⇌ NADH + H+ + 3-Oxo-OPC4-CoA in the cytosol_0. rxn07688 (EC 1.1.1.211, 1.1.1.35), encoded by fig|6666666.260994.peg.1467 or fig|6666666.260994.peg.1275 or fig|6666666.260994.peg.2335.
- NAD + 3-Hydroxy-OPC6-CoA ⇌ NADH + H+ + 3-Oxo-OPC6-CoA in the cytosol_0. rxn07684 (EC 1.1.1.211, 1.1.1.35), encoded by fig|6666666.260994.peg.2335 or fig|6666666.260994.peg.1275 or fig|6666666.260994.peg.1467.

Genes: fig|6666666.260994.peg.2335, fig|6666666.260994.peg.1275, fig|6666666.260994.peg.1467